One subsystem of Gut microbiome atlas model msp_0041, a genome-scale metabolic model of Prevotella copri 1 (metagenomic species pangenome msp_0041): 4 reactions.
The model file names no subsystems; reactions are grouped by the subsystem or pathway that their identifiers have in BiGG, VMH, KEGG or MetaCyc, so a group may be only a fragment of its pathway.

1. myo-Inositol 4-phosphate phosphahydrolase, EC 3.1.3.25
   H2O + Inositol 4-phosphate => Phosphate + H+ + L-Inositol  (cytosol)

2. 1-Phosphatidyl-D-myo-inositol inositolphosphohydrolase, EC 3.1.4.3, 4.6.1.13
   H2O + 1-Phosphatidyl-myo-inositol => Inositol 1-phosphate + 1,2-Diacyl-sn-glycerol  (cytosol)

3. myo-Inositol 1-phosphate phosphahydrolase, EC 3.1.3.25
   H2O + Inositol 1-phosphate => Phosphate + H+ + L-Inositol  (cytosol)

4. ATP:1-Phosphatidyl-1D-myo-inositol 4-phosphotransferase, EC 2.7.1.67
   ATP + 1-Phosphatidyl-myo-inositol => ADP + Phosphatidylinositol 4-phosphate  (cytosol)

Subsystem: Inositol phosphate metabolism